AGORA2 Enterococcus faecalis RM3817: Reactions with no subsystem
Organism: Enterococcus faecalis RM3817
11 reactions and 10 genes.

1. ATP synthase (four protons for one ATP) (ATPS4), EC 3.6.3.14
   ADP [cytosol] + 4 H+ [extracellular space] + phosphate [cytosol] → ATP [cytosol] + H2O [cytosol] + 3 H+ [cytosol]
   Genes: UO7_RS13130 and UO7_RS13135 and unknown gene and UO7_RS13150 and unknown gene and UO7_RS13140 and unknown genes and UO7_RS13145
   MetaNetX MNXR81785

2. cytochrome oxidase bd (ubiquinol-8: 2 protons) (CYTBD), EC 1.10.3.14
   2 H+ [cytosol] + 0.5 O2 [cytosol] + Ubiquinol-8 [cytosol] → H2O [cytosol] + 2 H+ [extracellular space] + Ubiquinone-8 [cytosol]
   Genes: 1158674.3.1550_19.peg or 1158674.3.1551.peg
   MetaNetX MNXR55178

3. frdo (FRDO), EC 1.18.1.2
   Reduced ferredoxin + NADP+ → Oxidized ferredoxin + H+ + NADPH  (cytosol)

4. hydrogenase (ubiquinone-8: 2 protons) (HYD1), EC 1.12.99.6
   Hydrogen [cytosol] + 2 H+ [cytosol] + Ubiquinone-8 [cytosol] → 2 H+ [extracellular space] + Ubiquinol-8 [cytosol]
   Genes: unknown genes and UO7_RS11510 and unknown gene
   MetaNetX MNXR69266

5. NADH dehydrogenase (ubiquinone-8 ) (NADH5), EC 1.6.5.3
   H+ + NADH + Ubiquinone-8 → NAD+ + Ubiquinol-8  (cytosol)
   Genes: UO7_RS11480 or UO7_RS04085
   MetaNetX MNXR83430

6. cytochrome oxidase bd (menaquinol-8: 2 protons) (CYTBD2), EC 1.10.3.12
   2 H+ [cytosol] + Menaquinol 8 [cytosol] + 0.5 O2 [cytosol] → H2O [cytosol] + 2 H+ [extracellular space] + Menaquinone 8 [cytosol]
   Genes: 1158674.3.1550_19.peg or 1158674.3.1551.peg
   MetaNetX MNXR68616

7. NADH dehydrogenase (menaquinone-8 & 0 protons) (NADH10), EC 1.6.5.3
   H+ + Menaquinone 8 + NADH → Menaquinol 8 + NAD+  (cytosol)
   Genes: UO7_RS11480 or UO7_RS04085
   MetaNetX MNXR83428

8. Trimethylamine N-oxide reductase (menaquinol 8) (TMAOR1), EC 1.6.6.9
   H+ + Menaquinol 8 + Trimethylamine N-oxide → H2O + Menaquinone 8 + trimethylamine  (cytosol)
   MetaNetX MNXR26708

9. bio1
   0.0079397 10-Formyltetrahydrofolate + 0.0079397 2-Demethylmenaquinone 8 + 0.0079397 5-Methyltetrahydrofolate + 0.0079397 acyl carrier protein + 0.0018061 Peptidoglycan polymer (n subunits) + 0.0079397 Adenosylcobalamin + 0.0018061 Anteisoheptadecanoyllipoteichoic acid (n=24), linked, unsubstituted + 0.0018061 Anteisoheptadecanoyllipoteichoic acid (n=24), linked, N-acetyl-D-glucosamine + 0.0018061 Anteisoheptadecanoyllipoteichoic acid (n=24), linked, D-alanine substituted + 0.0018061 Anteisoheptadecanoyllipoteichoic acid (n=24), linked, glucose substituted + 0.26756 L-alanine + 0.0079397 S-Adenosyl-L-methionine + 0.1934 L-arginine + 0.14833 L-asparagine + 0.14833 L-aspartate + 41.2914 ATP + 0.0079397 calcium(2+) + 0.0079397 Chloride + 0.0085871 cardiolipin (tetraoctadecanoyl, n-C18:0) + 0.0085871 cardiolipin (14-methyl-hexadecanoyl, anteiso-C17) + 0.0085871 cardiolipin (15-methyl-hexadecanoyl, iso-C17) + 0.0079397 CoA + 0.0079397 Co2+ + 0.026124 CTP + 0.0079397 Cu2+ + 0.056954 L-cysteine + 0.016717 dATP + 0.010159 dCTP + 0.010159 dGTP + DNA replication + 0.016717 dTTP + 0.0079397 FAD + 0.0079397 Fe2+ + 0.0079397 Fe3+ + 0.261 L-glutamine + 0.261 L-glutamate + 0.40933 Glycine + 0.0018061 glycerol teichoic acid (n=45), linked, unsubstituted + 0.0018061 glycerol teichoic acid (n=45), linked, D-ala substituted + 0.0018061 glycerol teichoic acid (n=45), linked, glucose substituted + 0.0079397 Reduced glutathione + 0.042403 GTP + 41.257 H+ + 0.081948 L-histidine + 0.0018061 Isoheptadecanoyllipoteichoic acid (n=24), linked, unsubstituted + 0.0018061 Isoheptadecanoyllipoteichoic acid (n=24), linked, N-acetyl-D-glucosamine + 0.0018061 Isoheptadecanoyllipoteichoic acid (n=24), linked, D-alanine substituted + 0.0018061 Isoheptadecanoyllipoteichoic acid (n=24), linked, glucose substituted + 0.27043 L-isoleucine + 0.0079397 potassium + 0.34746 L-leucine + 0.3237 L-lysine + 0.1135 L-methionine + 0.0079397 magnesium + 0.0079397 Mn2+ + 0.0079397 Menaquinone 8 + 0.0079397 NAD+ + 0.0079397 NADP+ + 0.0085871 phosphatidylethanolamine (dioctadecanoyl, n-C18:0) + 0.0085871 Phosphatidylethanolamine (14-methyl-hexadecanoyl, anteiso-C17) + 0.0085871 Phosphatidylethanolamine (15-methyl-hexadecanoyl, iso-C17) + 0.0085871 Phosphatidylglycerol (dioctadecanoyl, n-C18:0) + 0.0085871 Phosphatidylglycerol (14-methyl-hexadecanoyl, anteiso-C17) + 0.0085871 Phosphatidylglycerol (15-methyl-hexadecanoyl, iso-C17) + 0.17619 L-phenylalanine + 0.0079397 Protoheme + 0.16103 L-proline + Protein biosynthesis + 0.0079397 Putrescine + 0.0079397 Pyridoxal 5-phosphate + 0.0079397 Ubiquinone-8 + 0.0079397 Riboflavin + RNA transcription + 0.21675 L-serine + 0.0079397 Siroheme + 0.0079397 sulfate + 0.0079397 Spermidine + 0.0018061 Stearoyllipoteichoic acid (n=24), linked, unsubstituted + 0.0018061 Stearoyllipoteichoic acid (n=24), linked, N-acetyl-D-glucosamine + 0.0018061 Stearoyllipoteichoic acid (n=24), linked, D-alanine substituted + 0.0018061 Stearoyllipoteichoic acid (n=24), linked, glucose substituted + 0.0018061 minor teichoic acid (acetylgalactosamine glucose phosphate, n=30) + 0.0079397 5,6,7,8-Tetrahydrofolate + 0.0079397 Thiamine diphosphate + 0.18684 L-threonine + 0.054496 L-tryptophan + 0.11104 L-tyrosine + 0.0018061 Undecaprenyl diphosphate + 0.028225 UTP + 0.30772 L-valine + 0.0079397 Zinc → 0.0072242 Peptidoglycan polymer (n-1 subunits) + 41.257 ADP + 0.0079397 apoprotein + Produced biomass + 0.0079397 Cobinamide + 0.0079397 5,6-Dimethylbenzimidazole + 45.354 H2O + 41.2491 phosphate + 0.1849 Diphosphate  (cytosol)

10. NADH dehydrogenase (demethylmenaquinone-8 & 0 protons) (NADH9), EC 1.6.5.3
   2-Demethylmenaquinone 8 + H+ + NADH → 2-Demethylmenaquinol 8 + NAD+  (cytosol)
   Genes: UO7_RS04085 or UO7_RS11480
   MetaNetX MNXR26765

11. Trimethylamine N-oxide reductase (demethylmenaquinol 8) (TMAOR2), EC 1.6.6.9
   2-Demethylmenaquinol 8 + H+ + Trimethylamine N-oxide → 2-Demethylmenaquinone 8 + H2O + trimethylamine  (cytosol)
   MetaNetX MNXR26771

Genes: UO7_RS13130, UO7_RS13135, UO7_RS13150, UO7_RS13140, UO7_RS13145, 1158674.3.1550_19.peg, 1158674.3.1551.peg, UO7_RS11510, UO7_RS11480, UO7_RS04085